Gut microbiome atlas model msp_0573: Porphyrin and chlorophyll metabolism
Organism: Eggerthella lenta (metagenomic species pangenome msp_0573)
24 reactions.
The model file names no subsystems; reactions are grouped by the subsystem or pathway that their identifiers have in BiGG, VMH, KEGG or MetaCyc, so a group may be only a fragment of its pathway.

reaction | equation | compartment | EC | gene rule | PMID
rxn00029: 5-Aminolevulinate hydro-lyase(adding 5-aminolevulinate and | 2 5-Aminolevulinate => 2 H2O + H+ + Porphobilinogen | cytosol | 4.2.1.24 | - | -
rxn00060: Porphobilinogen ammonia-lyase (polymerizing) | H2O + 4 Porphobilinogen => 4 NH3 + Hydroxymethylbilane | cytosol | 2.5.1.61, 4.3.1.8 | - | -
rxn02264: Hydroxymethylbilane hydro-lyase(cyclizing) | Hydroxymethylbilane <=> H2O + UroporphyrinogenIII | cytosol | 4.2.1.75 | - | -
rxn02287: S-Adenosyl-L-methionine:uroporphyrin-III C-methyltransferase | 2 S-Adenosyl-L-methionine + UroporphyrinogenIII <=> 2 S-Adenosyl-homocysteine + 2 H+ + Precorrin 2 | cytosol | 2.1.1.107 | - | -
rxn07587 | S-Adenosyl-homocysteine + H+ + Cobalt-precorrin 6 => S-Adenosyl-L-methionine + Cobalt-precorrin 5B | cytosol | 2.1.1.195 | - | -
rxn04704: coproporphyrinogen-III:S-adenosyl-L-methionine | 2 S-Adenosyl-L-methionine + CoproporphyrinogenIII <=> 2 CO2 + 2 L-Methionine + ProtoporphyrinogenIX + 2 5'-Deoxyadenosine | cytosol | 1.3.99.22 | - | -
rxn01629: (S)-4-Amino-5-oxopentanoate 4,5-aminomutase | 5-Aminolevulinate <=> L-Glutamate1-semialdehyde | cytosol | 5.4.3.8 | - | -
rxn06591: L-glutamate-semialdehyde: NADP+ | NADPH + H+ + L-Glutamyl-tRNA-Glu <=> NADP + L-Glutamate1-semialdehyde + tRNA-Glu | cytosol | 1.2.1.70 | - | -
rxn06937: L-Glutamate:tRNA(Glu) ligase (AMP-forming) | ATP + L-Glutamate + H+ + tRNA-Glu => PPi + AMP + L-Glutamyl-tRNA-Glu | cytosol | 6.1.1.17, 6.1.1.24 | - | -
rxn01722: Bilirubin:NAD+ oxidoreductase | NADH + H+ + Biliverdin => NAD + Bilirubin | cytosol | 1.3.1.24 | - | -
rxn01723: Bilirubin:NADP+ oxidoreductase | NADPH + H+ + Biliverdin => NADP + Bilirubin | cytosol | 1.3.1.24 | - | -
rxn02056: S-Adenosyl-L-methionine:uroporphyrin-III C-methyltransferase | 2 H+ + Siroheme => Sirohydrochlorin + Fe2+ | cytosol | 4.99.1.4 | - | -
rxn02774: S-Adenosyl-L-methionine:uroporphyrin-III C-methyltransferase | NADH + H+ + Sirohydrochlorin => NAD + Precorrin 2 | cytosol | 1.3.1.76, 2.1.1.107 | - | -
rxn00056: Fe(II):oxygen oxidoreductase | O2 + 4 H+ + 4 Fe2+ => 2 H2O + 4 fe3 | cytosol | 1.16.3.1 | - | -
rxn00224: Protoporphyrin ferro-lyase | Protoporphyrin + Fe2+ => Heme + 2 H+ | cytosol | 4.99.1.1 | - | -
rxn02897: Nicotinate-nucleotide:dimethylbenzimidazole | Nicotinate ribonucleotide + Dimethylbenzimidazole <=> H+ + Niacin + alpha-Ribazole 5'-phosphate | cytosol | 2.4.2.21 | - | -
rxn03150: alpha-ribazole 5-phosphate phosphatase | H2O + alpha-Ribazole 5'-phosphate => Phosphate + H+ + alpha-Ribazole | cytosol | 3.1.3.73 | - | -
rxn03512: Precorrin 8X 11,12-methylmutase | H+ + Precorrin 8 <=> Hydrogenobyrinate | cytosol | 5.4.1.2 | - | -
rxn04385: L-threonine-O-3-phosphate carboxy-lyase | H+ + L-Threonine phosphate => CO2 + (R)-1-Aminopropan-2-yl phosphate | cytosol | 4.1.1.81 | - | -
rxn04384: adenosylcobyric acid:(R)-1-aminopropan-2-yl phosphate ligase | ATP + (R)-1-Aminopropan-2-yl phosphate + Adenosylcobyric acid <=> ADP + Phosphate + 2 H+ + Adenosyl cobinamide phosphate | cytosol | 6.3.1.10 | - | -
rxn05054: adenosylcobyric acid:(R)-1-aminopropan-2-ol ligase (ADP-forming) | ADP + Phosphate + H+ + Adenosyl cobinamide => ATP + 1-Aminopropan-2-ol + Adenosylcobyric acid | cytosol | 6.3.1.10 | - | -
rxn08194: cob(I)alamin adenosyltransferase | ATP + Cbl <=> Calomide + Triphosphate | cytosol | 2.5.1.17 | - | -
rxn03535: ATP:cob(I)yrinic acid-a,c-diamide Cobeta-adenosyltransferase | Triphosphate + Adenosyl cobyrinate diamide => ATP + Cob(I)yrinate diamide | cytosol | 2.5.1.17 | - | -
rxn05029: ATP:cobinamide Cobeta-adenosyltransferase | Triphosphate + Adenosyl cobinamide => ATP + Cobinamide | cytosol | 2.5.1.17 | - | -